One subsystem of Bl_obeum_A2162 (cumbof/muODE), a genome-scale metabolic model of an organism or community that the file does not name: 4 reactions and 2 genes.

- ATP + L-Glutamate + 10-Formyltetrahydrofolate -> H+ + ADP + Phosphate + 10-Formyl-THF-L-glutamate in the cytosol. 10-Formyltetrahydrofolate:L-glutamate ligase (ADP-forming) (EC 6.3.2.12), encoded by NZ_DS483518_1_574. MetaNetX MNXR107108.
- ABEE + 6-hydroxymethyl dihydropterin -> H2O + Dihydropteroate in the cytosol. 2-amino-4-hydroxy-6-hydroxymethyl-7,8-dihydropteridine:4-aminobenzoate 2-amino-4-hydroxydihydropteridine-6-methenyltransferase (EC 2.5.1.15), encoded by NZ_DS483518_1_73. MetaNetX MNXR107926.
- ATP + L-Glutamate + Dihydropteroate -> H+ + ADP + Phosphate + Dihydrofolate in the cytosol. 7,8-dihydropteroate:L-glutamate ligase (ADP-forming) (EC 6.3.2.12), encoded by NZ_DS483518_1_574. MetaNetX MNXR97403.
- ABEE + 2-Amino-4-hydroxy-6-hydroxymethyl-7-8-dihydropteridinediphosphate -> H+ + PPi + Dihydropteroate in the cytosol. 2-amino-4-hydroxy-6-hydroxymethyl-7,8-dihydropteridine-diphosphate:4-aminobenzoate 2-amino-4-hydroxydihydropteridine-6-methenyltransferase (EC 2.5.1.15), encoded by NZ_DS483518_1_73. MetaNetX MNXR97439.

Subsystem: tetrahydrofolate biosynthesis II